A KEGG organism pathway
Organism: Vibrio cholerae O1 M66-2 (Prokaryotes > Bacteria > other Gammaproteobacteria > Vibrio)
The steps and any description are KEGG's general ones. This genome's genes are matched to them by orthology.

Reactions:
Lactosylceramide => Glucosylceramide. Lactosylceramide + H2O <=> Glucosylceramide + D-Galactose (R03355, EC 3.2.1.23). Catalysed by beta-galactosidase: lacZ (VCM66_2261).
Gangliotriaosylceramide-II3 sulfate => Lactosylceramide sulfate. Gangliotriaosylceramide-II3 sulfate + H2O <=> Lactosylceramide sulfate + N-Acetyl-D-galactosamine (R12963, EC 3.2.1.52). Catalysed by hexosaminidase: chb-2 (VCM66_2140), chb-1 (VCM66_0571).
GM4 => Galactosylceramide. Galactosylceramide + N-Acetylneuraminate <=> GM4 + H2O (R04018, EC 3.2.1.18). Catalysed by sialidase: nanH (VCM66_1722).
Globoside => alpha-D-Galactosyl-(1->4)-beta-D-galactosyl-(1->4)-beta-D-glucosyl-(1<->1)-ceramide. alpha-D-Galactosyl-(1->4)-beta-D-galactosyl-(1->4)-beta-D-glucosyl-(1<->1)-ceramide + N-Acetyl-D-galactosamine <=> Globoside + H2O (R04184, EC 3.2.1.52). Catalysed by hexosaminidase: chb-2, chb-1.
N-Acetyl-D-galactosaminyl-(N-acetylneuraminyl)-D-galactosyl-D-glucosylceramide => GM3. N-Acetyl-D-galactosaminyl-(N-acetylneuraminyl)-D-galactosyl-D-glucosylceramide + H2O <=> GM3 + N-Acetyl-D-galactosamine (R04586, EC 3.2.1.52). Catalysed by hexosaminidase: chb-2, chb-1.
GA2 => Lactosylceramide. GA2 + H2O <=> Lactosylceramide + N-Acetyl-D-galactosamine (R03492, EC 3.2.1.52). Catalysed by hexosaminidase: chb-2, chb-1.

This pathway is Sphingolipid metabolism - Vibrio cholerae O1 M66-2.
KEGG pathway vcm00600
Class: Metabolism > Lipid metabolism
